Lactobacillus acidophilus CIRM-BIA 442 (Tjmoutinho/Lactobacillus): Reactions with no subsystem (part 2 of 2)
Organism: Lactobacillus acidophilus
252 reactions and 188 genes.

- CTP + 1,2-diisotetradecanoyl-sn-glycerol 3-phosphate <=> PPi + H+ + CDP-1,2-diisotetradecanoylglycerol in the cytosol. isotetradecanoyl-phosphatidate cytidylyltransferase (EC 2.7.7.41), encoded by 1226677_._3_._peg_._1222.
- L-Lactate + Ubiquinone-8 => Pyruvate + Ubiquinol-8 in the cytosol. lactate oxidation (EC 1.1.2.3), encoded by 1226677_._3_._peg_._1462 or 1226677_._3_._peg_._282 or 1226677_._3_._peg_._890.
- H2O + H+ + Biuret <=> CO2 + NH3 + Urea in the cytosol. Biuret amidohydrolase (EC 3.5.1.84), encoded by 1226677_._3_._peg_._815 or 1226677_._3_._peg_._84.
- ATP + NH3 + Undecaprenyl-diphospho-N-acetylmuramoyl-(N-acetylglucosamine)-L-alanyl-D-glutamyl-L-lysyl-D-alanyl-D-alanine => ADP + Phosphate + H+ + Undecaprenyl-diphospho-N-acetylmuramoyl-(N-acetylglucosamine)-L-alanyl-D-glutaminyl-L-lysyl-D-alanyl-D-alanine in the cytosol. Undecaprenyl-diphospho-N-acetylmuramoyl-(N-acetylglucosamine)- (EC 6.3.1.2), encoded by 1226677_._3_._peg_._1447.
- H+ + dATP + GMP <=> GDP + dADP in the cytosol. guanylate kinase (GMP:dATP), encoded by 1226677_._3_._peg_._1277.
- NAD + 5beta-Cholestane-3alpha,7alpha,26-triol <=> NADH + H+ + 3alpha,7alpha-Dihydroxy-5beta-cholestan-26-al in the cytosol. rxn03282 (EC 1.1.1.1), encoded by 1226677_._3_._peg_._1083 or 1226677_._3_._peg_._471.
- H2O + Brachiose => 2 D-Glucose in the cytosol. Isomaltose 6-alpha-D-glucanohydrolase (EC 3.2.1.10), encoded by 1226677_._3_._peg_._1804.
- => RNA transcription in the cytosol. RNA transcription, encoded by 1226677_._3_._peg_._102 and 1226677_._3_._peg_._103 and 1226677_._3_._peg_._1158 and 1226677_._3_._peg_._1217 and 1226677_._3_._peg_._1253 and 1226677_._3_._peg_._23 and 1226677_._3_._peg_._295 and 1226677_._3_._peg_._296 and 1226677_._3_._peg_._328.
- CTP + 1,2-didodecanoyl-sn-glycerol 3-phosphate <=> PPi + H+ + CDP-1,2-didodecanoylglycerol in the cytosol. CDP-diacylglycerol synthetase (n-C12:0) (EC 2.7.7.41), encoded by 1226677_._3_._peg_._1222.
- alpha-D-Hexose 1-phosphate <=> alpha-D-Hexose 6-phosphate in the cytosol. alpha-D-Hexose 1-phosphate 1,6-phosphomutase (EC 5.4.2.2), encoded by 1226677_._3_._peg_._1801.
- H2O + Ala-Leu => L-Alanine + L-Leucine in the cytosol. aminopeptidase (EC 3.4.13.18), encoded by 1226677_._3_._peg_._614 or 1226677_._3_._peg_._1288.
- 24 CDPglycerol + Diglucosyl-1,2 diisotetradecanoylglycerol <=> 24 CMP + 24 H+ + Isotetradecanoyllipoteichoic acid (n=24), linked, unsubstituted in the cytosol. isotetradecanoyl-lipoteichoic acid synthesis (n=24), linked, unsubstituted (EC 2.7.8.12), encoded by 1226677_._3_._peg_._517.
- 24 ATP + 24 D-Alanine + Isotetradecanoyllipoteichoic acid (n=24), linked, unsubstituted => 24 PPi + 24 AMP + 48 H+ + Isotetradecanoyllipoteichoic acid (n=24), linked, D-alanine substituted in the cytosol. isotetradecanoyl-lipoteichoic acid synthesis (n=24), unlinked, D-alanine substituted, encoded by 1226677_._3_._peg_._1851.
- 24 UDP-glucose + Isotetradecanoyllipoteichoic acid (n=24), linked, unsubstituted <=> 24 UDP + Isotetradecanoyllipoteichoic acid (n=24), linked, glucose substituted in the cytosol. isotetradecanoyl-lipoteichoic acid synthesis (n=24), linked, glucose substituted (EC 2.4.1.52), encoded by 1226677_._3_._peg_._513.
- NAD + Secondary alcohol <=> NADH + H+ + Ketone in the cytosol. Secondary_alcohol:NAD+ oxidoreductase (EC 1.1.1.1), encoded by 1226677_._3_._peg_._1083 or 1226677_._3_._peg_._471.
- => Protein biosynthesis in the cytosol. Protein biosynthesis, encoded by (1226677_._3_._peg_._315 or 1226677_._3_._peg_._714) and 1226677_._3_._peg_._1128 and 1226677_._3_._peg_._1160 and 1226677_._3_._peg_._1161 and 1226677_._3_._peg_._1167 and 1226677_._3_._peg_._1227 and 1226677_._3_._peg_._1242 and 1226677_._3_._peg_._1245 and 1226677_._3_._peg_._1266 and 1226677_._3_._peg_._1274 and 1226677_._3_._peg_._1289 and 1226677_._3_._peg_._1290 and 1226677_._3_._peg_._1454 and 1226677_._3_._peg_._1464 and 1226677_._3_._peg_._1465 and 1226677_._3_._peg_._1481 and 1226677_._3_._peg_._1482 and 1226677_._3_._peg_._1487 and 1226677_._3_._peg_._1540 and 1226677_._3_._peg_._1556 and 1226677_._3_._peg_._1567 and 1226677_._3_._peg_._206 and 1226677_._3_._peg_._222 and 1226677_._3_._peg_._226 and 1226677_._3_._peg_._24 and 1226677_._3_._peg_._276 and 1226677_._3_._peg_._288 and 1226677_._3_._peg_._292 and 1226677_._3_._peg_._298 and 1226677_._3_._peg_._299 and 1226677_._3_._peg_._301 and 1226677_._3_._peg_._302 and 1226677_._3_._peg_._303 and 1226677_._3_._peg_._304 and 1226677_._3_._peg_._305 and 1226677_._3_._peg_._306 and 1226677_._3_._peg_._307 and 1226677_._3_._peg_._308 and 1226677_._3_._peg_._309 and 1226677_._3_._peg_._31 and 1226677_._3_._peg_._310 and 1226677_._3_._peg_._311 and 1226677_._3_._peg_._312 and 1226677_._3_._peg_._313 and 1226677_._3_._peg_._314 and 1226677_._3_._peg_._316 and 1226677_._3_._peg_._317 and 1226677_._3_._peg_._318 and 1226677_._3_._peg_._319 and 1226677_._3_._peg_._320 and 1226677_._3_._peg_._321 and 1226677_._3_._peg_._325 and 1226677_._3_._peg_._326 and 1226677_._3_._peg_._327 and 1226677_._3_._peg_._329 and 1226677_._3_._peg_._33 and 1226677_._3_._peg_._334 and 1226677_._3_._peg_._335 and 1226677_._3_._peg_._35 and 1226677_._3_._peg_._359 and 1226677_._3_._peg_._360 and 1226677_._3_._peg_._372 and 1226677_._3_._peg_._381 and 1226677_._3_._peg_._427 and 1226677_._3_._peg_._525 and 1226677_._3_._peg_._526 and 1226677_._3_._peg_._527 and 1226677_._3_._peg_._771 and 1226677_._3_._peg_._778 and 1226677_._3_._peg_._801 and 1226677_._3_._peg_._825 and 1226677_._3_._peg_._826 and 1226677_._3_._peg_._912 and 1226677_._3_._peg_._913 and 1226677_._3_._peg_._928.
- CTP + 1,2-dihexadec-9-enoyl-sn-glycerol 3-phosphate <=> PPi + H+ + CDP-1,2-dihexadec-9-enoylglycerol in the cytosol. CDP-diacylglycerol synthetase (n-C16:1) (EC 2.7.7.41), encoded by 1226677_._3_._peg_._1222.
- CTP + 1,2-dianteisopentadecanoyl-sn-glycerol 3-phosphate <=> PPi + H+ + CDP-1,2-dianteisopentadecanoylglycerol in the cytosol. anteisopentadecanoyl-phosphatidate cytidylyltransferase (EC 2.7.7.41), encoded by 1226677_._3_._peg_._1222.
- 5 H2O + Dextrin => 6 D-Glucose in the cytosol. Maltodextrin glucosidase (dextrin), encoded by 1226677_._3_._peg_._1804.
- UDP-glucosamine <=> UDP-galactosamine in the cytosol. UDPglucosamine 4-epimerase (EC 5.1.3.16), encoded by 1226677_._3_._peg_._1415.
- H2O + Arbutin-6P <=> D-glucose-6-phosphate + Quinol in the cytosol. Arbutin 6-phosphate glucohydrolase (EC 3.2.1.86), encoded by 1226677_._3_._peg_._1316 or 1226677_._3_._peg_._1516 or 1226677_._3_._peg_._1648 or 1226677_._3_._peg_._238 or 1226677_._3_._peg_._711 or 1226677_._3_._peg_._856 or 1226677_._3_._peg_._863 or 1226677_._3_._peg_._867.
- H2O + Salicin-6P => D-glucose-6-phosphate + Saligenin in the cytosol. 6-phospho-beta-glucosidase, encoded by 1226677_._3_._peg_._1316 or 1226677_._3_._peg_._1516 or 1226677_._3_._peg_._1648 or 1226677_._3_._peg_._238 or 1226677_._3_._peg_._711 or 1226677_._3_._peg_._856 or 1226677_._3_._peg_._863 or 1226677_._3_._peg_._867.
- ATP + Phycite <=> ADP + D-Erythritol 4-phosphate in the cytosol. ATP:erythritol 4-phosphotransferase (EC 2.7.1.27), encoded by 1226677_._3_._peg_._1810.
- H2O + 5-Hydroxyisourate => CO2 + H+ + (R)-Allantoin in the cytosol. rxn04132, no gene assigned.
- L-Lactate + Menaquinone 8 => Pyruvate + Menaquinol 8 in the cytosol. L-Lactate dehydrogenase (menaquinone) (EC 1.1.2.3), encoded by 1226677_._3_._peg_._1462 or 1226677_._3_._peg_._282 or 1226677_._3_._peg_._890.
- 24 CDPglycerol + Diglucosyl-1,2 dianteisopentadecanoylglycerol <=> 24 CMP + 24 H+ + Anteisopentadecanoyllipoteichoic acid (n=24), linked, unsubstituted in the cytosol. anteisopentadecanoyl-lipoteichoic acid synthesis (n=24), linked, unsubstituted (EC 2.7.8.12), encoded by 1226677_._3_._peg_._517.
- 24 UDP-glucose + Anteisopentadecanoyllipoteichoic acid (n=24), linked, unsubstituted <=> 24 UDP + Anteisopentadecanoyllipoteichoic acid (n=24), linked, glucose substituted in the cytosol. anteisopentadecanoyl-lipoteichoic acid synthesis (n=24), linked, glucose substituted (EC 2.4.1.52), encoded by 1226677_._3_._peg_._513.
- 24 ATP + 24 D-Alanine + Anteisopentadecanoyllipoteichoic acid (n=24), linked, unsubstituted => 24 PPi + 24 AMP + 47 H+ + Anteisopentadecanoyllipoteichoic acid (n=24), linked, D-alanine substituted in the cytosol. anteisopentadecanoyl-lipoteichoic acid synthesis (n=24), unlinked, D-alanine substituted, encoded by 1226677_._3_._peg_._1851.
- ATP + Protein histidine <=> ADP + H+ + Protein N-pros-phosphohistidine in the cytosol. ATP:protein-L-histidine N(pi)-phosphotransferase (EC 2.7.13.1), encoded by 1226677_._3_._peg_._1439 or 1226677_._3_._peg_._1805 or 1226677_._3_._peg_._473 or 1226677_._3_._peg_._724.
- L-Serine + Selenohomocysteine <=> H2O + Selenocystathionine in the cytosol. L-Serine hydro-lyase (adding homocysteine) (EC 4.2.1.22), encoded by 1226677_._3_._peg_._1058.
- CTP + 1,2-dioctadec-11-enoyl-sn-glycerol 3-phosphate <=> PPi + H+ + CDP-1,2-dioctadec-11-enoylglycerol in the cytosol. CDP-diacylglycerol synthetase (n-C18:1) (EC 2.7.7.41), encoded by 1226677_._3_._peg_._1222.
- CMP-N-acetylneuraminate + GM2 <=> CMP + H+ + GD2 in the cytosol. rxn06750 (EC 2.4.99.8), encoded by 1226677_._3_._peg_._1281.
- CTP + 1,2-dihexadecanoyl-sn-glycerol 3-phosphate <=> PPi + H+ + CDP-1,2-dihexadecanoylglycerol in the cytosol. CDP-diacylglycerol synthetase (n-C16:0) (EC 2.7.7.41), encoded by 1226677_._3_._peg_._1222.
- Protein serine <=> [Protein]-D-serine in the cytosol. [Protein]-L-serine epimerase (EC 5.1.1.16), encoded by 1226677_._3_._peg_._435.
- ADP + ribose-5-phosphate <=> Phosphate + ADPribose in the cytosol. ADP:D-ribose-5-phosphate adenylyltransferase (EC 2.7.7.35), encoded by 1226677_._3_._peg_._511.
- 24 CDPglycerol + Diglucosyl-1,2 diisopentadecanoylglycerol <=> 24 CMP + 24 H+ + Isopentadecanoyllipoteichoic acid (n=24), linked, unsubstituted in the cytosol. isopentadecanoyl-lipoteichoic acid synthesis (n=24), linked, unsubstituted (EC 2.7.8.12), encoded by 1226677_._3_._peg_._517.
- 24 UDP-glucose + Isopentadecanoyllipoteichoic acid (n=24), linked, unsubstituted <=> 24 UDP + Isopentadecanoyllipoteichoic acid (n=24), linked, glucose substituted in the cytosol. isopentadecanoyl-lipoteichoic acid synthesis (n=24), linked, glucose substituted (EC 2.4.1.52), encoded by 1226677_._3_._peg_._513.
- 24 ATP + 24 D-Alanine + Isopentadecanoyllipoteichoic acid (n=24), linked, unsubstituted => 24 PPi + 24 AMP + 48 H+ + Isopentadecanoyllipoteichoic acid (n=24), linked, D-alanine substituted in the cytosol. isopentadecanoyl-lipoteichoic acid synthesis (n=24), unlinked, D-alanine substituted, encoded by 1226677_._3_._peg_._1851.
- CMP-N-acetylneuraminate + alpha-N-Acetylneuraminyl-2,3-beta-D-galactosyl-R <=> CMP + H+ + alpha-N-Acetylneuraminyl-2,8-alpha-N-acetylneuraminyl-2,3-beta-D- galactosyl-R in the cytosol. CMP-N-acetylneuraminate:alpha-N-acetylneuraminyl-2,3-beta-D-galactoside alpha-2,8-N-acetylneuraminyltransferase (EC 2.4.99.8), encoded by 1226677_._3_._peg_._1281.
- 3-Lysolecithin <=> 2-Lysolecithin in the cytosol. Lysolecithin 2,3-acylmutase (EC 5.4.1.1), encoded by 1226677_._3_._peg_._703.
- CTP + 1,2-diisopentadecanoyl-sn-glycerol 3-phosphate <=> PPi + H+ + CDP-1,2-diisopentadecanoylglycerol in the cytosol. isopentadecanoyl-phosphatidate cytidylyltransferase (EC 2.7.7.41), encoded by 1226677_._3_._peg_._1222.
- NAD + Dihydrolipoamide <=> NADH + H+ + Lipoamide in the cytosol. Dihydrolipoamide:NAD+ oxidoreductase (EC 1.8.1.4), encoded by 1226677_._3_._peg_._1182.
- H2O + cellobiose 6-phoshate => D-Glucose + D-glucose-6-phosphate in the cytosol. 6-phospho-beta-D-glucosyl-(1->4)-D-glucose 6-phosphoglucohydrolase (EC 3.2.1.86), encoded by (1226677_._3_._peg_._1316 or 1226677_._3_._peg_._1516 or 1226677_._3_._peg_._1648 or 1226677_._3_._peg_._238 or 1226677_._3_._peg_._711 or 1226677_._3_._peg_._856 or 1226677_._3_._peg_._863 or 1226677_._3_._peg_._867) or (1226677_._3_._peg_._1316 or 1226677_._3_._peg_._1516 or 1226677_._3_._peg_._1648 or 1226677_._3_._peg_._238 or 1226677_._3_._peg_._711 or 1226677_._3_._peg_._856 or 1226677_._3_._peg_._863 or 1226677_._3_._peg_._867).
- 24 CDPglycerol + Diglucosyl-1,2 dimyristoylglycerol <=> 24 CMP + 24 H+ + Myristoyllipoteichoic acid (n=24), linked, unsubstituted in the cytosol. myristoyl-lipoteichoic acid synthesis (n=24), linked, unsubstituted (EC 2.7.8.12), encoded by 1226677_._3_._peg_._517.
- 24 ATP + 24 D-Alanine + Myristoyllipoteichoic acid (n=24), linked, unsubstituted => 24 PPi + 24 AMP + 50 H+ + Myristoyllipoteichoic acid (n=24), linked, D-alanine substituted in the cytosol. myristoyl-lipoteichoic acid synthesis (n=24), unlinked, D-alanine substituted, encoded by 1226677_._3_._peg_._1851.
- 24 UDP-glucose + Myristoyllipoteichoic acid (n=24), linked, unsubstituted <=> 24 UDP + Myristoyllipoteichoic acid (n=24), linked, glucose substituted in the cytosol. myristoyl-lipoteichoic acid synthesis (n=24), linked, glucose substituted (EC 2.4.1.52), encoded by 1226677_._3_._peg_._513.
- ATP + NH3 + Undecaprenyl-diphospho-N-acetylmuramoyl--N-acetylglucosamine-L-ala-D-glu-meso-2-6-diaminopimeloyl-D-ala-D-ala => ADP + Phosphate + H+ + Undecaprenyl-diphospho-N-acetylmuramoyl-(N-acetylglucosamine)-L-alanyl-D-glutaminyl-meso-2,6-diaminopimeloyl-D-alanyl-D-alanine in the cytosol. Undecaprenyl-diphospho-N-acetylmuramoyl-(N-acetylglucosamine)- (EC 6.3.1.2), encoded by 1226677_._3_._peg_._1447.
- 45 CDPglycerol + N-Acetyl-beta-D-mannosaminyl-1,4-N-acetyl-D- glucosaminyldiphosphoundecaprenol <=> 45 CMP + 45 H+ + Prenol-45n teichoic acid in the cytosol. CDP-glycerol:poly(glycerophosphate) glycerophosphotransferase (EC 2.7.8.12), encoded by 1226677_._3_._peg_._517 and 1226677_._3_._peg_._517.
- 45 UDP-glucose + Prenol-45n teichoic acid <=> 45 UDP + Prenol-45n teichoic acid-glucose substituted in the cytosol. Poly(glycerol-phosphate) alpha-glucosyltransferase (EC 2.4.1.52), encoded by 1226677_._3_._peg_._513.
- 45 ATP + 45 D-Alanine + Prenol-45n teichoic acid => 45 PPi + 45 AMP + 90 H+ + Prenol-45n teichoic acid-alanine substituted in the cytosol. D-alanine-poly(phosphoribitol) ligase (EC 6.1.1.13), encoded by 1226677_._3_._peg_._1851 and 1226677_._3_._peg_._1853 and 1226677_._3_._peg_._1854.
- AMP + Triphosphate <=> ADP + PPi in the cytosol. adenylate kinase (Inorganic triphosphate), encoded by 1226677_._3_._peg_._323.
- H2O + 5-Hydroxyisourate => CO2 + H+ + Allantoin in the cytosol. rxn04133, no gene assigned.
- 24 CDPglycerol + Diglucosyl-1,2 dipalmitoylglycerol <=> 24 CMP + 24 H+ + Palmitoyllipoteichoic acid (n=24), linked, unsubstituted in the cytosol. palmitoyl-lipoteichoic acid synthesis (n=24), linked, unsubstituted (EC 2.7.8.12), encoded by 1226677_._3_._peg_._517.
- 24 UDP-glucose + Palmitoyllipoteichoic acid (n=24), linked, unsubstituted <=> 24 UDP + Palmitoyllipoteichoic acid (n=24), linked, glucose substituted in the cytosol. palmitoyl-lipoteichoic acid synthesis (n=24), linked, glucose substituted (EC 2.4.1.52), encoded by 1226677_._3_._peg_._513.
- 24 ATP + 24 D-Alanine + Palmitoyllipoteichoic acid (n=24), linked, unsubstituted => 24 PPi + 24 AMP + 48 H+ + Palmitoyllipoteichoic acid (n=24), linked, D-alanine substituted in the cytosol. palmitoyl-lipoteichoic acid synthesis (n=24), unlinked, D-alanine substituted, encoded by 1226677_._3_._peg_._1851.
- H2O2 + trdrd => 2 H2O + trdox in the cytosol. hydrogen peroxide reductase (thioredoxin) (EC 1.11.1.-), encoded by Thioredoxin.
- CTP + 1,2-ditetradecanoyl-sn-glycerol 3-phosphate <=> PPi + H+ + CDP-1,2-ditetradecanoylglycerol in the cytosol. CDP-diacylglycerol synthetase (n-C14:0) (EC 2.7.7.41), encoded by 1226677_._3_._peg_._1222.
- 2-Dehydropantoate <=> Formaldehyde + 3-Methyl-2-oxobutanoate in the cytosol. 2-dehydropantoate formaldehyde-lyase (3-methyl-2-oxobutanoate-forming) (EC 2.1.2.11, 4.1.2.12), encoded by 1226677_._3_._peg_._1495.
- NAD + Formaldehyde + Mycothiol <=> NADH + H+ + S-Formylmycothiol in the cytosol. formaldehyde:NAD+ oxidoreductase (mycothiol-formylating) (EC 1.2.1.-, 1.2.1.66), encoded by 1226677_._3_._peg_._841.
- O2 + 2 2-Octaprenylphenol => 2 2-Octaprenyl-6-hydroxyphenol in the cytosol. 2-octaprenylphenol hydroxylase, no gene assigned.
- H2O + Adenosine 3-5-bisphosphate => Phosphate + AMP in the cytosol. Adenosine 3',5'-bisphosphate 3'-phosphohydrolase (EC 3.1.3.7), no gene assigned.
- Isopentenyldiphosphate + all-trans-Hexaprenyl diphosphate => PPi + H+ + all-trans-Heptaprenyl diphosphate in the cytosol. trans-hexaprenyltranstransferase (EC 2.5.1.-, 2.5.1.30), no gene assigned.
- Isopentenyldiphosphate + all-trans-Heptaprenyl diphosphate => PPi + H+ + Farnesylfarnesylgeraniol in the cytosol. rxn12008 (EC 2.5.1.-), no gene assigned.
- H+ + Glycerophosphoethanolamine + ocdca => H2O + 2-Acyl-sn-glycero-3-phosphoethanolamine (n-C18:0) in the cytosol. Lysophospholipase L2 (2-acylglycerophosphoethanolamine, n-C18:0) (EC 3.1.1.5), no gene assigned.
- H+ + ocdca + 2-Acyl-sn-glycero-3-phosphoethanolamine (n-C18:0) => H2O + phosphatidylethanolamine dioctadecanoyl in the cytosol. Phospholipase A1 (phosphatidylethanolamine, n-C18:0) (periplasm) (EC 3.1.1.32), no gene assigned.
- S-Adenosyl-homocysteine + H+ + Menaquinone 7 => S-Adenosyl-L-methionine + 2dmmq7 in the cytosol. S-adenosylmethione:2-demthylmenaquinone methyltransferase (menaquinone 7), no gene assigned.
- NADH + CO2 + PPi + H+ + 2dmmq7 => NAD + 1-4-Dihydroxy-2-naphthoate + all-trans-Heptaprenyl diphosphate in the cytosol. 1,4-dihydroxy-2-naphthoate octaprenyltransferase, no gene assigned.
- H2O + 30 UDP-glucose + 30 UDP-N-acetyl-D-galactosamine => 30 UDP + 30 H+ + 30 UMP + tcam in the cytosol. TECA4S, no gene assigned.
- O2 + 2-Octaprenyl-6-methoxyphenol => H2O + 2-Octaprenyl-6-methoxy-1,4-benzoquinone in the cytosol. 2-octaprenyl-6-methoxyphenol hydroxylase, no gene assigned.
- H+ + ocdca + Glycerophosphoglycerol => H2O + 1-Acyl-sn-glycero-3-phosphoglycerol octadecanoyl in the cytosol. Lysophospholipase L1 (2-acylglycerophosphoglycerol, n-C18:0) (periplasm) (EC 3.1.1.5), no gene assigned.
- H+ + ocdca + 1-Acyl-sn-glycero-3-phosphoglycerol octadecanoyl => H2O + Phosphatidylglycerol dioctadecanoyl in the cytosol. Phospholipase A2 (phosphatidylglycerol, n-C18:0) (periplasm) (EC 3.1.1.4), no gene assigned.
- 2 Phosphatidylglycerol dioctadecanoyl => Glycerol + Stearoylcardiolipin (B. subtilis) in the cytosol. stearoyl-cardiolipin synthase, no gene assigned.
- ADPglucose + glycogen(n-1) <=> ADP + Glycogen in the cytosol. glycogen synthase (ADPGlc) (EC 2.4.1.21), encoded by 1226677_._3_._peg_._672.
- Phosphate + Glycogen <=> Glucose-1-phosphate + glycogen(n-1) in the cytosol. 1,4-alpha-glucan-branching enzyme, encoded by 1226677_._3_._peg_._673.
- NADPH + H+ + 12-methyl-3-oxo-tetra-decanoyl-ACP => NADP + 12-methyl-3-hydroxy-tetra-decanoyl-ACP in the cytosol. 12-methyl-3-oxo-tetra-decanoyl-ACP:NADP+ oxidoreductase (EC 1.1.1.0), no gene assigned.
- 12-methyl-3-hydroxy-tetra-decanoyl-ACP => H2O + 12-methyl-trans-tetra-dec-2-enoyl-ACP in the cytosol. 12-methyl-3-hydroxy-tetra-decanoyl-ACP hydro-lyase (EC 4.2.1.0), no gene assigned.
- NADPH + H+ + 12-methyl-trans-tetra-dec-2-enoyl-ACP => NADP + 12-methyl-tetra-decanoyl-ACP in the cytosol. 12-methyl-trans-tetra-dec-2-enoyl-ACP:NADP+ oxidoreductase (A-specific) (EC 1.3.1.0), no gene assigned.
- Malonyl-acyl-carrierprotein- + 12-methyl-tetra-decanoyl-ACP => CO2 + ACP + 14-methyl-3-oxo-hexa-decanoyl-ACP in the cytosol. 12-methyl-tetra-decanoyl-ACP:malonyl-[acyl-carrier-protein] C-acyltransferase (decarboxylating) (EC 2.3.1.0), no gene assigned.
- 8 H2O + 16 NADP + 7 CO2 + 7 ACP + Octadecanoyl-ACP => 16 NADPH + 15 H+ + Acetoacetyl-ACP + 7 Malonyl-acyl-carrierprotein- in the cytosol. Fatty acid biosynthesis (n-C18:0), no gene assigned.
- Malonyl-acyl-carrierprotein- + 6-methyl-octanoyl-ACP => CO2 + ACP + 8-methyl-3-oxo-decanoyl-ACP in the cytosol. 6-methyl-octanoyl-ACP:malonyl-[acyl-carrier-protein] C-acyltransferase (decarboxylating) (EC 2.3.1.0), no gene assigned.
- 2-Methylbutyryl-CoA + ACP => CoA + H+ + 2-methylbutyryl-ACP in the cytosol. 2-methylbutanoyl-CoA:[acyl-carrier-protein] transferase (EC 2.3.1.0), no gene assigned.
- Malonyl-acyl-carrierprotein- + 2-methylbutyryl-ACP => CO2 + ACP + 4-methyl-3-oxo-hexanoyl-ACP in the cytosol. 4-methyl-3-oxo-hexanoyl-ACP:malonyl-[acyl-carrier-protein] C-acyltransferase (decarboxylating) (EC 2.3.1.0), no gene assigned.
- Isovaleryl-CoA + ACP => CoA + H+ + isovaleryl-ACP in the cytosol. 3-methylbutanoyl-CoA:[acyl-carrier-protein] transferase (EC 2.3.1.0), no gene assigned.
- Malonyl-acyl-carrierprotein- + isovaleryl-ACP => CO2 + ACP + 5-methyl-3-oxo-hexanoyl-ACP in the cytosol. 3-methylbutanoyl-ACP:malonyl-[acyl-carrier-protein] C-acyltransferase (decarboxylating) (EC 2.3.1.0), no gene assigned.
- NADPH + H+ + 5-methyl-3-oxo-hexanoyl-ACP => NADP + 5-methyl-3-hydroxy-hexanoyl-ACP in the cytosol. 5-methyl-3-oxo-hexanoyl-ACP:NADP+ oxidoreductase (EC 1.1.1.0), no gene assigned.
- 5-methyl-3-hydroxy-hexanoyl-ACP => H2O + 5-methyl-trans-hex-2-enoyl-ACP in the cytosol. 5-methyl-3-hydroxy-hexanoyl-ACP hydro-lyase (EC 4.2.1.0), no gene assigned.
- NADPH + H+ + 5-methyl-trans-hex-2-enoyl-ACP => NADP + 5-methyl-hexanoyl-ACP in the cytosol. 5-methyl-trans-hex-2-enoyl-ACP:NADP+ oxidoreductase (A-specific) (EC 1.3.1.0), no gene assigned.
- Malonyl-acyl-carrierprotein- + 5-methyl-hexanoyl-ACP => CO2 + ACP + 7-methyl-3-oxo-octanoyl-ACP in the cytosol. 5-methyl-hexanoyl-ACP:malonyl-[acyl-carrier-protein] C-acyltransferase (decarboxylating) (EC 2.3.1.0), no gene assigned.
- NADPH + H+ + 7-methyl-3-oxo-octanoyl-ACP => NADP + 7-methyl-3-hydroxy-octanoyl-ACP in the cytosol. 7-methyl-3-oxo-octanoyl-ACP:NADP+ oxidoreductase (EC 1.1.1.0), no gene assigned.
- 7-methyl-3-hydroxy-octanoyl-ACP => H2O + 7-methyl-trans-oct-2-enoyl-ACP in the cytosol. 7-methyl-3-hydroxy-octanoyl-ACP hydro-lyase (EC 4.2.1.0), no gene assigned.
- NADH + H+ + 7-methyl-trans-oct-2-enoyl-ACP => NAD + 7-methyl-octanoyl-ACP in the cytosol. 7-methyl-trans-oct-2-enoyl-ACP:NAD+ oxidoreductase (A-specific) (EC 1.3.1.0), no gene assigned.
- Malonyl-acyl-carrierprotein- + 7-methyl-octanoyl-ACP => CO2 + ACP + 9-methyl-3-oxo-decanoyl-ACP in the cytosol. 7-methyl-octanoyl-ACP:malonyl-[acyl-carrier-protein] C-acyltransferase (decarboxylating) (EC 2.3.1.0), no gene assigned.
- NADPH + H+ + 9-methyl-3-oxo-decanoyl-ACP => NADP + 9-methyl-3-hydroxy-decanoyl-ACP in the cytosol. 9-methyl-3-oxo-decanoyl-ACP:NADP+ oxidoreductase (EC 1.1.1.0), no gene assigned.
- 9-methyl-3-hydroxy-decanoyl-ACP => H2O + 9-methyl-trans-dec-2-enoyl-ACP in the cytosol. 9-methyl-3-hydroxy-decanoyl-ACP hydro-lyase (EC 4.2.1.0), no gene assigned.
- NADH + H+ + 9-methyl-trans-dec-2-enoyl-ACP => NAD + 9-methyl-decanoyl-ACP in the cytosol. 9-methyl-trans-dec-2-enoyl-ACP:NAD+ oxidoreductase (A-specific) (EC 1.3.1.0), no gene assigned.
- Malonyl-acyl-carrierprotein- + 9-methyl-decanoyl-ACP => CO2 + ACP + 11-methyl-3-oxo-dodecanoyl-ACP in the cytosol. 9-methyl-decanoyl-ACP:malonyl-[acyl-carrier-protein] C-acyltransferase (decarboxylating) (EC 2.3.1.0), no gene assigned.
- NADPH + H+ + 11-methyl-3-oxo-dodecanoyl-ACP => NADP + 11-methyl-3-hydroxy-dodecanoyl-ACP in the cytosol. 11-methyl-3-oxo-dodecanoyl-ACP:NADP+ oxidoreductase (EC 1.1.1.0), no gene assigned.
- 11-methyl-3-hydroxy-dodecanoyl-ACP => H2O + 11-methyl-trans-dodec-2-enoyl-ACP in the cytosol. 11-methyl-3-hydroxy-dodecanoyl-ACP hydro-lyase (EC 4.2.1.0), no gene assigned.
- NADH + H+ + 11-methyl-trans-dodec-2-enoyl-ACP => NAD + 11-methyl-dodecanoyl-ACP in the cytosol. 11-methyl-trans-dodec-2-enoyl-ACP:NAD+ oxidoreductase (A-specific) (EC 1.3.1.0), no gene assigned.
- Malonyl-acyl-carrierprotein- + 11-methyl-dodecanoyl-ACP => CO2 + ACP + 13-methyl-3-oxo-tetra-decanoyl-ACP in the cytosol. 11-methyl-dodecanoyl-ACP:malonyl-[acyl-carrier-protein] C-acyltransferase (decarboxylating) (EC 2.3.1.0), no gene assigned.
- NADPH + H+ + 13-methyl-3-oxo-tetra-decanoyl-ACP => NADP + 13-methyl-3-hydroxy-tetra-decanoyl-ACP in the cytosol. 13-methyl-3-oxo-tetra-decanoyl-ACP:NADP+ oxidoreductase (EC 1.1.1.0), no gene assigned.
- 13-methyl-3-hydroxy-tetra-decanoyl-ACP => H2O + 13-methyl-trans-tetra-dec-2-enoyl-ACP in the cytosol. 13-methyl-3-hydroxy-tetra-decanoyl-ACP hydro-lyase (EC 4.2.1.0), no gene assigned.
- NADH + H+ + 13-methyl-trans-tetra-dec-2-enoyl-ACP => NAD + 13-methyl-tetra-decanoyl-ACP in the cytosol. 13-methyl-trans-tetra-dec-2-enoyl-ACP:NAD+ oxidoreductase (A-specific) (EC 1.3.1.0), no gene assigned.
- Malonyl-acyl-carrierprotein- + 13-methyl-tetra-decanoyl-ACP => CO2 + ACP + 15-methyl-3-oxo-hexa-decanoyl-ACP in the cytosol. 13-methyl-tetra-decanoyl-ACP:malonyl-[acyl-carrier-protein] C-acyltransferase (decarboxylating) (EC 2.3.1.0), no gene assigned.
- NADPH + H+ + 15-methyl-3-oxo-hexa-decanoyl-ACP => NADP + 15-methyl-3-hydroxy-hexa-decanoyl-ACP in the cytosol. 15-methyl-3-oxo-hexa-decanoyl-ACP:NADP+ oxidoreductase (EC 1.1.1.0), no gene assigned.
- 15-methyl-3-hydroxy-hexa-decanoyl-ACP => H2O + 15-methyl-trans-hexa-dec-2-enoyl-ACP in the cytosol. 15-methyl-3-hydroxy-hexa-decanoyl-ACP hydro-lyase (EC 4.2.1.0), no gene assigned.
- NADPH + H+ + 15-methyl-trans-hexa-dec-2-enoyl-ACP => NADP + 15-methyl-hexa-decanoyl-ACP in the cytosol. 15-methyl-trans-hexa-dec-2-enoyl-ACP:NADP+ oxidoreductase (A-specific) (EC 1.3.1.0), no gene assigned.
- CoA + 2 H+ + 15-methyl-hexa-decanoyl-ACP => fa11coa + ACP in the cytosol. 15-methyl-hexa-decanoyl-ACP:[acyl-carrier-protein] transferase (EC 2.3.1.0), no gene assigned.
- NADPH + H+ + 4-methyl-3-oxo-hexanoyl-ACP => NADP + 4-methyl-3-hydroxy-hexanoyl-ACP in the cytosol. 4-methyl-3-oxo-hexanoyl-ACP:NADP+ oxidoreductase (EC 1.1.1.0), no gene assigned.
- 4-methyl-3-hydroxy-hexanoyl-ACP => H2O + 4-methyl-trans-hex-2-enoyl-ACP in the cytosol. 4-methyl-3-hydroxy-hexanoyl-ACP hydro-lyase (EC 4.2.1.0), no gene assigned.
- NADH + H+ + 4-methyl-trans-hex-2-enoyl-ACP => NAD + 4-methyl-hexanoyl-ACP in the cytosol. 4-methyl-trans-hex-2-enoyl-ACP:NAD+ oxidoreductase (A-specific) (EC 1.3.1.0), no gene assigned.
- Malonyl-acyl-carrierprotein- + 4-methyl-hexanoyl-ACP => CO2 + ACP + 6-methyl-3-oxo-octanoyl-ACP in the cytosol. 4-methyl-hexanoyl-ACP:malonyl-[acyl-carrier-protein] C-acyltransferase (decarboxylating) (EC 2.3.1.0), no gene assigned.
- NADPH + H+ + 6-methyl-3-oxo-octanoyl-ACP => NADP + 6-methyl-3-hydroxy-octanoyl-ACP in the cytosol. 6-methyl-3-oxo-octanoyl-ACP:NADP+ oxidoreductase (EC 1.1.1.0), no gene assigned.
- 6-methyl-3-hydroxy-octanoyl-ACP => H2O + 6-methyl-trans-oct-2-enoyl-ACP in the cytosol. 6-methyl-3-hydroxy-octanoyl-ACP hydro-lyase (EC 4.2.1.0), no gene assigned.
- NADH + H+ + 6-methyl-trans-oct-2-enoyl-ACP => NAD + 6-methyl-octanoyl-ACP in the cytosol. 6-methyl-trans-oct-2-enoyl-ACP:NAD+ oxidoreductase (A-specific) (EC 1.3.1.0), no gene assigned.
- NADPH + H+ + 8-methyl-3-oxo-decanoyl-ACP => NADP + 8-methyl-3-hydroxy-decanoyl-ACP in the cytosol. 8-methyl-3-oxo-decanoyl-ACP:NADP+ oxidoreductase (EC 1.1.1.0), no gene assigned.
- 8-methyl-3-hydroxy-decanoyl-ACP => H2O + 8-methyl-trans-dec-2-enoyl-ACP in the cytosol. 8-methyl-3-hydroxy-decanoyl-ACP hydro-lyase (EC 4.2.1.0), no gene assigned.
- NADH + H+ + 8-methyl-trans-dec-2-enoyl-ACP => NAD + 8-methyl-decanoyl-ACP in the cytosol. 8-methyl-trans-dec-2-enoyl-ACP:NAD+ oxidoreductase (A-specific) (EC 1.3.1.0), no gene assigned.
- Malonyl-acyl-carrierprotein- + 8-methyl-decanoyl-ACP => CO2 + ACP + 10-methyl-3-oxo-dodecanoyl-ACP in the cytosol. 8-methyl-decanoyl-ACP:malonyl-[acyl-carrier-protein] C-acyltransferase (decarboxylating) (EC 2.3.1.0), no gene assigned.
- NADPH + H+ + 10-methyl-3-oxo-dodecanoyl-ACP => NADP + 10-methyl-3-hydroxy-dodecanoyl-ACP in the cytosol. 10-methyl-3-oxo-dodecanoyl-ACP:NADP+ oxidoreductase (EC 1.1.1.0), no gene assigned.
- 10-methyl-3-hydroxy-dodecanoyl-ACP => H2O + 10-methyl-trans-dodec-2-enoyl-ACP in the cytosol. 10-methyl-3-hydroxy-dodecanoyl-ACP hydro-lyase (EC 4.2.1.0), no gene assigned.
- NADH + H+ + 10-methyl-trans-dodec-2-enoyl-ACP => NAD + 10-methyl-dodecanoyl-ACP in the cytosol. 10-methyl-trans-dodec-2-enoyl-ACP:NAD+ oxidoreductase (A-specific) (EC 1.3.1.0), no gene assigned.
- Malonyl-acyl-carrierprotein- + 10-methyl-dodecanoyl-ACP => CO2 + ACP + 12-methyl-3-oxo-tetra-decanoyl-ACP in the cytosol. 10-methyl-dodecanoyl-ACP:malonyl-[acyl-carrier-protein] C-acyltransferase (decarboxylating) (EC 2.3.1.0), no gene assigned.
- NADPH + H+ + 14-methyl-3-oxo-hexa-decanoyl-ACP => NADP + 14-methyl-3-hydroxy-hexa-decanoyl-ACP in the cytosol. 14-methyl-3-oxo-hexa-decanoyl-ACP:NADP+ oxidoreductase (EC 1.1.1.0), no gene assigned.
- 14-methyl-3-hydroxy-hexa-decanoyl-ACP => H2O + 14-methyl-trans-hexa-dec-2-enoyl-ACP in the cytosol. 14-methyl-3-hydroxy-hexa-decanoyl-ACP hydro-lyase (EC 4.2.1.0), no gene assigned.
- NADH + H+ + 14-methyl-trans-hexa-dec-2-enoyl-ACP => NAD + 14-methyl-hexa-decanoyl-ACP in the cytosol. 14-methyl-trans-hexa-dec-2-enoyl-ACP:NAD+ oxidoreductase (A-specific) (EC 1.3.1.0), no gene assigned.
- CoA + 2 H+ + 14-methyl-hexa-decanoyl-ACP => fa12coa + ACP in the cytosol. 14-methyl-hexa-decanoyl-ACP:[acyl-carrier-protein] transferase (EC 2.3.1.0), no gene assigned.